Isoquinoline alkaloid biosynthesis in Rickettsia rickettsii (strain Iowa)
Subsystem of Path2Models BMID000000141345, a genome-scale metabolic model of Rickettsia rickettsii (strain Iowa). It holds 2 reactions and 1 gene.
The model assigns no subsystems; reactions are grouped by the KEGG pathway of their KEGG reaction, so a group may be only a fragment of its pathway. Arrows are two-way because the pipeline did not curate directions.

1. L-tyrosine:2-oxoglutarate aminotransferase, EC 2.6.1.1, 2.6.1.5, 2.6.1.57, 2.6.1.9
   2-oxoglutarate + L-tyrosine zwitterion <-> 3-(4-hydroxyphenyl)pyruvate + L-glutamate  (intracellular)
   Genes: RrIowa_0153
   KEGG R00734

2. L-Tyrosine:oxygen oxidoreductase (deaminating), EC 1.4.3.2
   H(+) + H2O + dioxygen + L-tyrosine zwitterion <-> H(+) + NH4(+) + 3-(4-hydroxyphenyl)pyruvate + hydrogen peroxide  (intracellular)
   Genes: RrIowa_0153
   KEGG R00729